Starch and sucrose metabolism in Staphylococcus aureus LVP2
Subsystem of AGORA2 Staphylococcus aureus LVP2, a genome-scale metabolic model of Staphylococcus aureus LVP2, version 2.01. It holds 5 reactions and 3 genes.

1. beta-fructofuranosidase (FFSD), EC 3.2.1.26
   H2O + Sucrose 6-phosphate => D-Fructose + D-Glucose 6-phosphate  (cytosol)

2. Alpha-Glucosidase (MALT), EC 3.2.1.20
   H2O + Maltose => 2 D-glucose  (cytosol)
   Genes: G349_RS0105955

3. maltose-6-phosphate hydrolase (MALT6PH), EC 3.2.1.122
   H2O + Maltose 6-phosphate => D-Glucose 6-phosphate + D-glucose  (cytosol)

4. maltose O-acetyltransferase (MALTATr), EC 2.3.1.79
   Acetyl-CoA + Maltose <=> Acetyl-maltose + CoA  (cytosol)
   Genes: G349_RS0100065

5. trehalose-6-phosphate hydrolase (TRE6PH), EC 3.2.1.93
   H2O + alpha,alpha-Trehalose 6-phosphate => D-Glucose 6-phosphate + D-glucose  (cytosol)
   Genes: G349_RS0110135

Genes: G349_RS0105955, G349_RS0100065, G349_RS0110135